One subsystem of fluxes_TFA_aerobic (danielpgp1012/Systems-Biology), a genome-scale metabolic model of Escherichia coli str. K-12 substr. MG1655: 3 reactions and 5 genes.

1. Cob(1)alamin transport via ton system (extermal)
   Cob(I)alamin [extracellular space] + H+ [periplasm] -> H+ [cytosol] + Cob(I)alamin [periplasm]
   Genes: btuB and (tonB and exbD and exbB)

2. GLCtexi
   D-Glucose [extracellular space] -> D-Glucose [periplasm]
   Genes: lamB

3. Protoheme transport irreversible out via diffusion (periplasm to extracellular)
   Protoheme [periplasm] -> Protoheme [extracellular space]

Subsystem: Transport, Outer Membrane